Transport, Inner Membrane in an organism or community that the file does not name (part 1 of 2)
Subsystem of SRR9275011.asm1 (Gibbons-Lab/2021_microbiome_course_data), a genome-scale metabolic model of an organism or community that the file does not name. It holds 202 reactions and 95 genes.
The model file names no subsystems; reactions are grouped by the subsystem or pathway that their identifiers have in BiGG, VMH, KEGG or MetaCyc, so a group may be only a fragment of its pathway.

1. 1,2 diacylglycerol transport via flipping (periplasm to cytoplasm, n-C14:0)
   1,2-Diacyl-sn-glycerol (ditetradecanoyl, n-C14:0) [periplasm] → 1,2-Diacyl-sn-glycerol (ditetradecanoyl, n-C14:0) [cytosol]
   MetaNetX MNXR94676

2. 1,2 diacylglycerol transport via flipping (periplasm to cytoplasm, n-C14:1)
   1,2-Diacyl-sn-glycerol (ditetradec-7-enoyl, n-C14:1) [periplasm] → 1,2-Diacyl-sn-glycerol (ditetradec-7-enoyl, n-C14:1) [cytosol]
   MetaNetX MNXR94677

3. 1,2 diacylglycerol transport via flipping (periplasm to cytoplasm, n-C16:0)
   1,2-Diacyl-sn-glycerol (dihexadecanoyl, n-C16:0) [periplasm] → 1,2-Diacyl-sn-glycerol (dihexadecanoyl, n-C16:0) [cytosol]
   MetaNetX MNXR94678

4. 1,2 diacylglycerol transport via flipping (periplasm to cytoplasm, n-C16:1)
   1,2-Diacyl-sn-glycerol (dihexadec-9-enoyl, n-C16:1) [periplasm] → 1,2-Diacyl-sn-glycerol (dihexadec-9-enoyl, n-C16:1) [cytosol]
   MetaNetX MNXR94679

5. 1,2 diacylglycerol transport via flipping (periplasm to cytoplasm, n-C18:0)
   1,2-Diacyl-sn-glycerol (dioctadecanoyl, n-C18:0) [periplasm] → 1,2-Diacyl-sn-glycerol (dioctadecanoyl, n-C18:0) [cytosol]
   MetaNetX MNXR94680

6. 1,2 diacylglycerol transport via flipping (periplasm to cytoplasm, n-C18:1)
   1,2-Diacyl-sn-glycerol (dioctadec-11-enoyl, n-C18:1) [periplasm] → 1,2-Diacyl-sn-glycerol (dioctadec-11-enoyl, n-C18:1) [cytosol]
   MetaNetX MNXR94681

7. 2 5 diketo D gluconate transport via proton symport  reversible  periplasm
   2,5-diketo-D-gluconate [periplasm] + H+ [periplasm] → 2,5-diketo-D-gluconate [cytosol] + H+ [cytosol]

8. 2-Acyl-sn-glycero-3-phosphoethanolamine (n-C12:0) transporter via facilitated diffusion (periplasm)
   2-Acyl-sn-glycero-3-phosphoethanolamine (n-C12:0) [periplasm] → 2-Acyl-sn-glycero-3-phosphoethanolamine (n-C12:0) [cytosol]
   MetaNetX MNXR94750

9. 2-Acyl-sn-glycero-3-phosphoethanolamine (n-C14:0) transporter via facilitated diffusion (periplasm)
   2-Acyl-sn-glycero-3-phosphoethanolamine (n-C14:0) [periplasm] → 2-Acyl-sn-glycero-3-phosphoethanolamine (n-C14:0) [cytosol]
   MetaNetX MNXR94751

10. 2-Acyl-sn-glycero-3-phosphoethanolamine (n-C14:1) transporter via facilitated diffusion (periplasm)
   2-Acyl-sn-glycero-3-phosphoethanolamine (n-C14:1) [periplasm] → 2-Acyl-sn-glycero-3-phosphoethanolamine (n-C14:1) [cytosol]
   MetaNetX MNXR94752

11. 2-Acyl-sn-glycero-3-phosphoethanolamine (n-C16:0) transporter via facilitated diffusion (periplasm)
   2-Acyl-sn-glycero-3-phosphoethanolamine (n-C16:0) [periplasm] → 2-Acyl-sn-glycero-3-phosphoethanolamine (n-C16:0) [cytosol]
   MetaNetX MNXR94753

12. 2-Acyl-sn-glycero-3-phosphoethanolamine (n-C16:1) transporter via facilitated diffusion (periplasm)
   2-Acyl-sn-glycero-3-phosphoethanolamine (n-C16:1) [periplasm] → 2-Acyl-sn-glycero-3-phosphoethanolamine (n-C16:1) [cytosol]
   MetaNetX MNXR94754

13. 2-Acyl-sn-glycero-3-phosphoethanolamine (n-C18:0) transporter via facilitated diffusion (periplasm)
   2-Acyl-sn-glycero-3-phosphoethanolamine (n-C18:0) [periplasm] → 2-Acyl-sn-glycero-3-phosphoethanolamine (n-C18:0) [cytosol]
   MetaNetX MNXR94755

14. 2-Acyl-sn-glycero-3-phosphoethanolamine (n-C18:1) transporter via facilitated diffusion (periplasm)
   2-Acyl-sn-glycero-3-phosphoethanolamine (n-C18:1) [periplasm] → 2-Acyl-sn-glycero-3-phosphoethanolamine (n-C18:1) [cytosol]
   MetaNetX MNXR94756

15. 2-Acyl-sn-glycero-3-phosphoglycerol (n-C12:0) transporter via facilitated diffusion (periplasm)
   2-Acyl-sn-glycero-3-phosphoglycerol (n-C12:0) [periplasm] → 2-Acyl-sn-glycero-3-phosphoglycerol (n-C12:0) [cytosol]
   MetaNetX MNXR94764

16. 2-Acyl-sn-glycero-3-phosphoglycerol (n-C14:0) transporter via facilitated diffusion (periplasm)
   2-Acyl-sn-glycero-3-phosphoglycerol (n-C14:0) [periplasm] → 2-Acyl-sn-glycero-3-phosphoglycerol (n-C14:0) [cytosol]
   MetaNetX MNXR94765

17. 2-Acyl-sn-glycero-3-phosphoglycerol (n-C14:1) transporter via facilitated diffusion (periplasm)
   2-Acyl-sn-glycero-3-phosphoglycerol (n-C14:1) [periplasm] → 2-Acyl-sn-glycero-3-phosphoglycerol (n-C14:1) [cytosol]
   MetaNetX MNXR94766

18. 2-Acyl-sn-glycero-3-phosphoglycerol (n-C16:0) transporter via facilitated diffusion (periplasm)
   2-Acyl-sn-glycero-3-phosphoglycerol (n-C16:0) [periplasm] → 2-Acyl-sn-glycero-3-phosphoglycerol (n-C16:0) [cytosol]
   MetaNetX MNXR94767

19. 2-Acyl-sn-glycero-3-phosphoglycerol (n-C16:1) transporter via facilitated diffusion (periplasm)
   2-Acyl-sn-glycero-3-phosphoglycerol (n-C16:1) [periplasm] → 2-Acyl-sn-glycero-3-phosphoglycerol (n-C16:1) [cytosol]
   MetaNetX MNXR94768

20. 2-Acyl-sn-glycero-3-phosphoglycerol (n-C18:0) transporter via facilitated diffusion (periplasm)
   2-Acyl-sn-glycero-3-phosphoglycerol (n-C18:0) [periplasm] → 2-Acyl-sn-glycero-3-phosphoglycerol (n-C18:0) [cytosol]
   MetaNetX MNXR94769

21. 2-Acyl-sn-glycero-3-phosphoglycerol (n-C18:1) transporter via facilitated diffusion (periplasm)
   2-Acyl-sn-glycero-3-phosphoglycerol (n-C18:1) [periplasm] → 2-Acyl-sn-glycero-3-phosphoglycerol (n-C18:1) [cytosol]
   MetaNetX MNXR94770

22. 2 ketogluconate transporter
   2-Dehydro-D-gluconate [periplasm] + H+ [periplasm] → 2-Dehydro-D-gluconate [cytosol] + H+ [cytosol]
   MetaNetX MNXR94790

23. 3OXOADPt LPAREN pp RPAREN
   3-Oxoadipate [periplasm] + H+ [periplasm] → 3-Oxoadipate [cytosol] + H+ [cytosol]
   Genes: k141_84_28
   MetaNetX MNXR94969

24. 4-aminobutyrate transport in via proton symport (periplasm)
   4-Aminobutanoate [periplasm] + H+ [periplasm] → 4-Aminobutanoate [cytosol] + H+ [cytosol]
   Genes: k141_85_4
   Rhea 28915, 28916; MetaNetX MNXR94994

25. N-Acetyl-D-glucosamine transport via PEP:Pyr PTS  (periplasm)
   N-Acetyl-D-glucosamine [periplasm] + Phosphoenolpyruvate [cytosol] → N-Acetyl-D-glucosamine 6-phosphate [cytosol] + Pyruvate [cytosol]
   Genes: k141_5_2 or k141_69_70 or (k141_5_2 and k141_69_70)
   MetaNetX MNXR95253

26. Adenine transport via proton symport (reversible) (periplasm)
   Adenine [periplasm] + H+ [periplasm] → Adenine [cytosol] + H+ [cytosol]
   Genes: k141_38_11 or k141_43_7
   Rhea 28719, 28720; MetaNetX MNXR95446

27. AEP transport via ABC system periplasm
   2-Aminoethylphosphonate [periplasm] + ATP [cytosol] + H2O [cytosol] → 2-Aminoethylphosphonate [cytosol] + ADP [cytosol] + H+ [cytosol] + Phosphate [cytosol]
   Genes: k141_50_14
   Rhea 32775, 32776; MetaNetX MNXR95498

28. 2-oxoglutarate reversible transport via symport (periplasm)
   2-Oxoglutarate [periplasm] + H+ [periplasm] → 2-Oxoglutarate [cytosol] + H+ [cytosol]
   Genes: k141_84_28
   Rhea 29011, 29012; MetaNetX MNXR95661

29. D-alanyl-D-alanine (DalaDala) transport via ABC system (periplasm)
   D-Alanyl-D-alanine [periplasm] + ATP [cytosol] + H2O [cytosol] → ADP [cytosol] + D-Alanyl-D-alanine [cytosol] + H+ [cytosol] + Phosphate [cytosol]
   Genes: (k141_79_150 and k141_79_151) or (k141_55_23 and k141_63_1 and k141_79_152) or (k141_63_1 and k141_79_150 and k141_79_151) or (k141_55_22 and k141_55_23 and k141_63_1 and k141_63_3) or (k141_55_22 and k141_55_23 and k141_63_1 and k141_79_151) or (k141_55_23 and k141_63_1 and k141_79_148 and k141_79_152) or (k141_55_22 and k141_55_23 and k141_55_25 and k141_63_1 and k141_63_3)
   MetaNetX MNXR95677

30. L-alanine transport via ABC system (periplasm)
   L-Alanine [periplasm] + ATP [cytosol] + H2O [cytosol] → ADP [cytosol] + L-Alanine [cytosol] + H+ [cytosol] + Phosphate [cytosol]
   Genes: k141_11_18 and k141_11_19 and k141_11_20 and k141_11_21
   MetaNetX MNXR95703

31. L-alanine transport in via proton symport (periplasm)
   L-Alanine [periplasm] + H+ [periplasm] → L-Alanine [cytosol] + H+ [cytosol]
   Genes: k141_46_38
   Rhea 29443, 29444; MetaNetX MNXR95704

32. Arbutin transport via PEP:Pyr PTS (periplasm)
   Arbutin [periplasm] + Phosphoenolpyruvate [cytosol] → Arbutin 6-phosphate [cytosol] + Pyruvate [cytosol]
   Genes: k141_5_2 or (k141_5_2 and k141_69_70)
   Rhea 34943, 34944; MetaNetX MNXR95932

33. L-arabinose transport via ABC system (periplasm), EC 3.6.3.17
   L-Arabinose [periplasm] + ATP [cytosol] + H2O [cytosol] → ADP [cytosol] + L-Arabinose [cytosol] + H+ [cytosol] + Phosphate [cytosol]
   Genes: k141_69_128 or k141_69_131 or k141_84_8
   MetaNetX MNXR95935

34. L-arabinose transport via proton symport (periplasm)
   L-Arabinose [periplasm] + H+ [periplasm] → L-Arabinose [cytosol] + H+ [cytosol]
   Genes: k141_69_69
   MetaNetX MNXR95936

35. L-arginine transport via ABC system (periplasm), EC 3.6.3.21
   L-Arginine [periplasm] + ATP [cytosol] + H2O [cytosol] → ADP [cytosol] + L-Arginine [cytosol] + H+ [cytosol] + Phosphate [cytosol]
   Genes: k141_79_191 or (k141_31_9 and k141_79_134) or (k141_79_134 and k141_79_191) or (k141_31_8 and k141_84_19 and k141_84_21) or (k141_31_9 and k141_37_9 and k141_79_133) or (k141_31_9 and k141_37_9 and k141_84_18) or (k141_79_133 and k141_79_134 and k141_79_191)
   Rhea 29879, 29880; MetaNetX MNXR95952

36. L lysine transport in via proton symport  periplasm
   L-Arginine [periplasm] + H+ [periplasm] → L-Arginine [cytosol] + H+ [cytosol]
   Genes: k141_6_2

37. L-asparagine reversible transport via proton symport (periplasm)
   L-Asparagine [periplasm] + H+ [periplasm] → L-Asparagine [cytosol] + H+ [cytosol]
   Genes: k141_82_10
   MetaNetX MNXR96066

38. Arsenite transporter via sodium antiport (periplasm)
   Arsenite [cytosol] + Sodium [periplasm] → Arsenite [periplasm] + Sodium [cytosol]
   Genes: k141_52_4
   MetaNetX MNXR96071

39. L-aspartate transport via ABC system (periplasm), EC 3.6.3.21
   L-Aspartate [periplasm] + ATP [cytosol] + H2O [cytosol] → ADP [cytosol] + L-Aspartate [cytosol] + H+ [cytosol] + Phosphate [cytosol]
   Genes: (k141_79_191 and k141_84_21) or (k141_84_19 and k141_84_21) or (k141_31_8 and k141_84_19 and k141_84_21) or (k141_79_191 and k141_84_19 and k141_84_21)
   Rhea 29039, 29040; MetaNetX MNXR96103

40. L-aspartate uptake via facillitated diffusion
   L-Aspartate [periplasm] ⇌ L-Aspartate [cytosol]

41. Beta-alanine transport in via proton symport (periplasm)
   Beta-Alanine [periplasm] + H+ [periplasm] → Beta-Alanine [cytosol] + H+ [cytosol]
   Genes: k141_46_38
   Rhea 29459, 29460; MetaNetX MNXR96212

42. Bicarbonate transport via ABC system (periplasm)
   ATP [cytosol] + H2O [cytosol] + Bicarbonate [periplasm] → ADP [cytosol] + H+ [cytosol] + Bicarbonate [cytosol] + Phosphate [cytosol]
   Genes: k141_38_16
   MetaNetX MNXR96227

43. Benzyl alcohol transport in via proton symport (periplasm)
   Benzyl alcohol [periplasm] + H+ [periplasm] → Benzyl alcohol [cytosol] + H+ [cytosol]
   MetaNetX MNXR96360

44. Calcium transport via ABC system (periplasm), EC 3.6.3.8
   ATP [cytosol] + Calcium [periplasm] + H2O [cytosol] → ADP [cytosol] + Calcium [cytosol] + H+ [cytosol] + Phosphate [cytosol]
   Genes: k141_55_16 or k141_93_1
   Rhea 18105, 18106; MetaNetX MNXR96434

45. Lysine/Cadaverine antiporter (periplasm)
   1,5-Diaminopentane [cytosol] + H+ [periplasm] + L-Lysine [periplasm] → 1,5-Diaminopentane [periplasm] + H+ [cytosol] + L-Lysine [cytosol]
   MetaNetX MNXR96445

46. Cellobiose transport via PEPPyr PTS
   Cellobiose [extracellular space] + Phosphoenolpyruvate [cytosol] → 6-Phospho-beta-D-glucosyl-(1,4)-D-glucose [cytosol] + Pyruvate [cytosol]
   Genes: k141_5_2 or (k141_5_2 and k141_69_70)
   MetaNetX MNXR96586

47. L-Cysteinylglycine (Cys-Gly) transport via ABC system (periplasm)
   ATP [cytosol] + Cys Gly [periplasm] + H2O [cytosol] → ADP [cytosol] + Cys Gly [cytosol] + H+ [cytosol] + Phosphate [cytosol]
   Genes: (k141_55_23 and k141_63_1 and k141_79_152) or (k141_55_22 and k141_55_23 and k141_63_1 and k141_63_3) or (k141_55_22 and k141_55_23 and k141_63_1 and k141_79_151) or (k141_55_23 and k141_63_1 and k141_79_148 and k141_79_152) or (k141_55_22 and k141_55_23 and k141_55_25 and k141_63_1 and k141_63_3)
   MetaNetX MNXR96656

48. Choline transport via ABC system (periplasm)
   ATP [cytosol] + Choline [periplasm] + H2O [cytosol] → ADP [cytosol] + Choline [cytosol] + H+ [cytosol] + Phosphate [cytosol]
   Genes: k141_92_44
   Rhea 38715, 38716; MetaNetX MNXR96691

49. Chitobiose transport via PEP:Pyr PTS (periplasm)
   N,N'-diacetylchitobiose [periplasm] + Phosphoenolpyruvate [cytosol] → Diacetylchitobiose-6-phosphate [cytosol] + Pyruvate [cytosol]
   Genes: k141_5_2
   MetaNetX MNXR138170

50. Citrate proton symport periplasm
   Citrate [periplasm] + H+ [periplasm] → Citrate [cytosol] + H+ [cytosol]
   Genes: k141_64_74 or k141_84_28
   Rhea 32123, 32124; MetaNetX MNXR96746

51. Chloramphenicol transport via diffusion  periplasm to cytosol
   Chloramphenicol [periplasm] → Chloramphenicol [cytosol]

52. CO2 transporter via diffusion (periplasm)
   CO2 [periplasm] ⇌ CO2 [cytosol]
   Genes: none (spontaneous)
   MetaNetX MNXR96810

53. Creatine transport via proton symport  reversible  periplasm
   Creatine cytosol [periplasm] + H+ [periplasm] → Creatine cytosol [cytosol] + H+ [cytosol]
   Genes: k141_84_28

54. L-carnitine transport via ABC system (periplasm)
   ATP [cytosol] + L-Carnitine [periplasm] + H2O [cytosol] → ADP [cytosol] + L-Carnitine [cytosol] + H+ [cytosol] + Phosphate [cytosol]
   Genes: k141_91_8
   Rhea 38719, 38720; MetaNetX MNXR96905

55. L-carnitine outward transport (H+ antiport)
   L-Carnitine [periplasm] + H+ [periplasm] → L-Carnitine [cytosol] + H+ [cytosol]
   Genes: k141_84_28
   MetaNetX MNXR96907

56. Cretinine transport via proton symport  reversible  periplasm
   Creatinine [periplasm] + H+ [periplasm] → Creatinine [cytosol] + H+ [cytosol]

57. Crotonobetaine transport via ABC system (periplasm)
   ATP [cytosol] + Crotonobetaine [periplasm] + H2O [cytosol] → ADP [cytosol] + Crotonobetaine [cytosol] + H+ [cytosol] + Phosphate [cytosol]
   Genes: k141_91_8
   MetaNetX MNXR96938

58. Cronobetaine outward transport (H+ antiport)
   Crotonobetaine [periplasm] + H+ [periplasm] ⇌ Crotonobetaine [cytosol] + H+ [cytosol]
   Genes: k141_84_28
   MetaNetX MNXR96939

59. Copper transport via ABC system (periplasm), EC 3.6.3.4
   ATP [cytosol] + Copper [periplasm] + H2O [cytosol] → ADP [cytosol] + Copper [cytosol] + H+ [cytosol] + Phosphate [cytosol]
   Genes: k141_5_4 or (k141_42_31 and k141_83_29)
   Rhea 10376, 10377; MetaNetX MNXR96952

60. Co transport via diffusion (periplasm to cytosol)
   Carbon monoxide [periplasm] ⇌ Carbon monoxide [cytosol]
   Genes: none (spontaneous)
   MetaNetX MNXR96863

61. D-alanine transport via ABC peptide transporter
   D-Alanine [periplasm] + ATP [cytosol] + H2O [cytosol] → ADP [cytosol] + D-Alanine [cytosol] + H+ [cytosol] + Phosphate [cytosol]
   Genes: k141_11_18 and k141_11_19 and k141_11_20 and k141_11_21

62. D-alanine transport in via proton symport (periplasm)
   D-Alanine [periplasm] + H+ [periplasm] → D-Alanine [cytosol] + H+ [cytosol]
   Genes: k141_46_38
   Rhea 28903, 28904; MetaNetX MNXR97135

63. D-serine transport in via proton symport (periplasm)
   H+ [periplasm] + D-Serine [periplasm] → H+ [cytosol] + D-Serine [cytosol]
   Genes: k141_46_38
   MetaNetX MNXR97798

64. 1-deoxy-d-xyluose transport
   1-deoxy-D-xylulose [periplasm] + H+ [periplasm] → 1-deoxy-D-xylulose [cytosol] + H+ [cytosol]
   MetaNetX MNXR97834

65. Ethanolamine transport in via proton symport
   Ethanolamine [periplasm] + H+ [periplasm] → Ethanolamine [cytosol] + H+ [cytosol]
   Genes: k141_79_159
   MetaNetX MNXR97975

66. Formaldehyde transport via diffusion (periplasm)
   Formaldehyde [periplasm] ⇌ Formaldehyde [cytosol]
   Genes: none (spontaneous)
   MetaNetX MNXR99238

67. Enterochelin transport2 via ABC system periplasm
   ATP [cytosol] + Enterochelin [cytosol] + H2O [cytosol] → ADP [cytosol] + Enterochelin [periplasm] + H+ [cytosol] + Phosphate [cytosol]
   Genes: k141_46_18
   MetaNetX MNXR99542

68. Fructose transport via PEP:Pyr PTS (f6p generating) (periplasm)
   D-Fructose [periplasm] + Phosphoenolpyruvate [cytosol] → D-Fructose 6-phosphate [cytosol] + Pyruvate [cytosol]
   Genes: k141_5_2
   MetaNetX MNXR99662

69. D-fructose transport via PEP:Pyr PTS (periplasm)
   D-Fructose [periplasm] + Phosphoenolpyruvate [cytosol] → D-Fructose 1-phosphate [cytosol] + Pyruvate [cytosol]
   Genes: k141_5_2
   MetaNetX MNXR99661

70. Sn-glycerol-3-phosphocholine transport via ABC system (periplasm)
   ATP [cytosol] + Sn-Glycero-3-phosphocholine [periplasm] + H2O [cytosol] → ADP [cytosol] + Sn-Glycero-3-phosphocholine [cytosol] + H+ [cytosol] + Phosphate [cytosol]
   Genes: (k141_46_7 and k141_93_8) or (k141_46_7 and k141_58_10 and k141_93_8)
   MetaNetX MNXR99873

71. Sn-glycerol-3-phosphoethanolamine transport via ABC system (periplasm)
   ATP [cytosol] + Sn-Glycero-3-phosphoethanolamine [periplasm] + H2O [cytosol] → ADP [cytosol] + Sn-Glycero-3-phosphoethanolamine [cytosol] + H+ [cytosol] + Phosphate [cytosol]
   Genes: (k141_46_7 and k141_93_8) or (k141_46_7 and k141_58_10 and k141_93_8)
   MetaNetX MNXR99883

72. Sn-glycerol-3-phosphoglycerol transport via ABC system (periplasm)
   ATP [cytosol] + Glycerophosphoglycerol [periplasm] + H2O [cytosol] → ADP [cytosol] + Glycerophosphoglycerol [cytosol] + H+ [cytosol] + Phosphate [cytosol]
   Genes: (k141_46_7 and k141_93_8) or (k141_46_7 and k141_58_10 and k141_93_8)
   MetaNetX MNXR99885

73. Sn-glycerol-3-phosphoethanolamine transport via ABC system (periplasm)
   ATP [cytosol] + Sn-Glycero-3-phospho-1-inositol [periplasm] + H2O [cytosol] → ADP [cytosol] + Sn-Glycero-3-phospho-1-inositol [cytosol] + H+ [cytosol] + Phosphate [cytosol]
   Genes: (k141_46_7 and k141_93_8) or (k141_46_7 and k141_58_10 and k141_93_8)
   MetaNetX MNXR99887

74. Sn-glycerol-3-phosphoserine transport via ABC system (periplasm)
   ATP [cytosol] + Glycerophosphoserine [periplasm] + H2O [cytosol] → ADP [cytosol] + Glycerophosphoserine [cytosol] + H+ [cytosol] + Phosphate [cytosol]
   Genes: (k141_46_7 and k141_93_8) or (k141_46_7 and k141_58_10 and k141_93_8)
   MetaNetX MNXR99892

75. D-galactose transport via ABC system (periplasm), EC 3.6.3.17
   ATP [cytosol] + D-Galactose [periplasm] + H2O [cytosol] → ADP [cytosol] + D-Galactose [cytosol] + H+ [cytosol] + Phosphate [cytosol]
   Genes: k141_84_7 or (k141_69_131 and k141_69_132) or (k141_69_131 and k141_84_7) or (k141_84_6 and k141_84_7 and k141_84_9) or (k141_84_6 and k141_84_7 and k141_84_8 and k141_84_9)
   MetaNetX MNXR100023

76. D-galactose transport in via proton symport (periplasm)
   D-Galactose [periplasm] + H+ [periplasm] → D-Galactose [cytosol] + H+ [cytosol]
   Genes: k141_69_69
   Rhea 29019, 29020; MetaNetX MNXR100026

77. D-glucose transport via ABC system (periplasm), EC 3.6.3.17
   ATP [cytosol] + D-Glucose [periplasm] + H2O [cytosol] → ADP [cytosol] + D-Glucose [cytosol] + H+ [cytosol] + Phosphate [cytosol]
   Genes: k141_84_7 or (k141_69_131 and k141_69_132) or (k141_69_131 and k141_84_7) or (k141_80_23 and k141_93_8)
   MetaNetX MNXR100236

78. D-glucose transport via PEP:Pyr PTS (periplasm)
   D-Glucose [periplasm] + Phosphoenolpyruvate [cytosol] → D-Glucose 6-phosphate [cytosol] + Pyruvate [cytosol]
   Genes: k141_5_2
   MetaNetX MNXR100237

79. D-glucose transport in via proton symport (periplasm)
   D-Glucose [periplasm] + H+ [periplasm] → D-Glucose [cytosol] + H+ [cytosol]
   Genes: k141_69_69
   MetaNetX MNXR100238

80. L-glutamine transport via ABC system (periplasm), EC 3.6.3.21
   ATP [cytosol] + L-Glutamine [periplasm] + H2O [cytosol] → ADP [cytosol] + L-Glutamine [cytosol] + H+ [cytosol] + Phosphate [cytosol]
   Genes: (k141_31_9 and k141_79_134) or (k141_79_192 and k141_84_21) or (k141_31_8 and k141_79_134 and k141_79_192) or (k141_31_8 and k141_79_192 and k141_84_21)
   Rhea 29895, 29896; MetaNetX MNXR100258

81. Glutarate reversible transport via symport  periplasm
   Glutarate [periplasm] + H+ [periplasm] → Glutarate [cytosol] + H+ [cytosol]
   Genes: k141_84_28

82. L-glutamate transport via ABC system (periplasm), EC 3.6.3.21
   ATP [cytosol] + L-Glutamate [periplasm] + H2O [cytosol] → ADP [cytosol] + L-Glutamate [cytosol] + H+ [cytosol] + Phosphate [cytosol]
   Genes: (k141_79_191 and k141_84_21) or (k141_84_19 and k141_84_21) or (k141_31_8 and k141_84_19 and k141_84_21) or (k141_79_191 and k141_84_19 and k141_84_21)
   Rhea 29035, 29036; MetaNetX MNXR100299

83. Glyceraldehyde facilitated diffusion (periplasm)
   D-Glyceraldehyde [periplasm] ⇌ D-Glyceraldehyde [cytosol]
   Genes: k141_5_3
   MetaNetX MNXR100311

84. Sn-Glycerol 3-phosphate transport via ABC system (periplasm), EC 3.6.3.20
   ATP [cytosol] + Glycerol 3-phosphate [periplasm] + H2O [cytosol] → ADP [cytosol] + Glycerol 3-phosphate [cytosol] + H+ [cytosol] + Phosphate [cytosol]
   Genes: (k141_46_7 and k141_93_8) or (k141_46_7 and k141_58_10 and k141_93_8)
   Rhea 21668, 21669; MetaNetX MNXR100320

85. Glycerol transport via channel (periplasm)
   Glycerol [cytosol] ⇌ Glycerol [periplasm]
   Genes: k141_5_3 (can also be spontaneous)
   Rhea 29675, 29676; MetaNetX MNXR100343

86. Guanine transport in via proton symport (periplasm)
   Guanine [periplasm] + H+ [periplasm] → Guanine [cytosol] + H+ [cytosol]
   Genes: k141_38_11 or k141_43_7
   MetaNetX MNXR100466

87. Guanine transport via diffusion (periplasm)
   Guanine [periplasm] ⇌ Guanine [cytosol]
   Genes: k141_43_7 or k141_64_58
   MetaNetX MNXR100465

88. H2O transport via diffusion (periplasm)
   H2O [periplasm] ⇌ H2O [cytosol]
   Genes: k141_5_3 or k141_6_27 (can also be spontaneous)
   Rhea 29667, 29668; MetaNetX MNXR98641

89. Mercury  Hg2  transport via diffusion  periplasm to cytoplasm
   Mercury charged 2 [periplasm] → Mercury charged 2 [cytosol]

90. L-histidine transport via ABC system (periplasm), EC 3.6.3.21
   ATP [cytosol] + H2O [cytosol] + L-Histidine [periplasm] → ADP [cytosol] + H+ [cytosol] + L-Histidine [cytosol] + Phosphate [cytosol]
   Genes: k141_79_191 or (k141_79_134 and k141_79_191) or (k141_31_8 and k141_84_19 and k141_84_21) or (k141_79_134 and k141_79_191 and k141_84_20) or (k141_11_18 and k141_11_19 and k141_11_20 and k141_11_21)
   Rhea 29891, 29892; MetaNetX MNXR100644

91. L-histidine reversible transport via proton symport (periplasm)
   H+ [periplasm] + L-Histidine [periplasm] → H+ [cytosol] + L-Histidine [cytosol]
   Genes: k141_46_42
   Rhea 37047, 37048; MetaNetX MNXR100645

92. L-homoserineserine efflux via proton symport
   H+ [periplasm] + L-Homoserine [cytosol] → H+ [cytosol] + L-Homoserine [periplasm]
   Genes: k141_85_8
   Rhea 29003, 29004; MetaNetX MNXR100676

93. Hypoxanthine transport in via proton symport (periplasm)
   H+ [periplasm] + Hypoxanthine [periplasm] → H+ [cytosol] + Hypoxanthine [cytosol]
   Genes: k141_43_7
   MetaNetX MNXR100748

94. Hypoxanthine transport (periplasm)
   Hypoxanthine [periplasm] ⇌ Hypoxanthine [cytosol]
   Genes: k141_43_7
   MetaNetX MNXR100749

95. Isocitrate transport in via proton symport
   H+ [periplasm] + Isocitrate [periplasm] → H+ [cytosol] + Isocitrate [cytosol]
   Genes: k141_64_74
   MetaNetX MNXR100787

96. L-lysine transport via ABC system (periplasm), EC 3.6.3.21
   ATP [cytosol] + H2O [cytosol] + L-Lysine [periplasm] → ADP [cytosol] + H+ [cytosol] + L-Lysine [cytosol] + Phosphate [cytosol]
   Genes: k141_79_191 or (k141_31_9 and k141_79_134) or (k141_31_9 and k141_84_21) or (k141_79_134 and k141_79_191) or (k141_79_133 and k141_79_134 and k141_79_191) or (k141_31_6 and k141_31_9 and k141_79_134 and k141_84_18)
   Rhea 29887, 29888; MetaNetX MNXR101265

97. L-lysine transport in via proton symport (periplasm)
   H+ [periplasm] + L-Lysine [periplasm] → H+ [cytosol] + L-Lysine [cytosol]
   Genes: k141_6_2 or k141_82_10
   Rhea 28911, 28912; MetaNetX MNXR101266

98. Maltohexaose transport via ABC system (periplasm)
   ATP [cytosol] + H2O [cytosol] + Maltohexaose [periplasm] → ADP [cytosol] + H+ [cytosol] + Maltohexaose [cytosol] + Phosphate [cytosol]
   Genes: (k141_11_3 and k141_93_8) or (k141_11_3 and k141_46_7 and k141_93_8) or (k141_46_7 and k141_91_8 and k141_93_8)
   MetaNetX MNXR101353

99. Maltose transport via ABC system (periplasm), EC 3.6.3.19
   ATP [cytosol] + H2O [cytosol] + Maltose [periplasm] → ADP [cytosol] + H+ [cytosol] + Maltose [cytosol] + Phosphate [cytosol]
   Genes: (k141_11_3 and k141_93_8) or (k141_11_3 and k141_46_7 and k141_93_8) or (k141_46_7 and k141_91_8 and k141_93_8)
   Rhea 22132, 22133; MetaNetX MNXR101362

100. Maltose transport via PEP:Pyr PTS (periplasm)
   Maltose [periplasm] + Phosphoenolpyruvate [cytosol] → Maltose 6'-phosphate [cytosol] + Pyruvate [cytosol]
   Genes: k141_5_2
   MetaNetX MNXR101363

101. D-mannose transport via PEP:Pyr PTS (periplasm)
   D-Mannose [periplasm] + Phosphoenolpyruvate [cytosol] → D-Mannose 6-phosphate [cytosol] + Pyruvate [cytosol]
   Genes: k141_5_2
   MetaNetX MNXR101401

102. Melibiose transport in via symport (periplasm)
   H+ [periplasm] + Melibiose [periplasm] → H+ [cytosol] + Melibiose [cytosol]
   Genes: k141_24_24
   MetaNetX MNXR138587

103. Methanol reversible transport via diffusion (periplasm)
   Methanol [periplasm] ⇌ Methanol [cytosol]
   Genes: none (spontaneous)
   Rhea 34871, 34872; MetaNetX MNXR101464

104. D-methionine transport via ABC system (periplasm)
   ATP [cytosol] + H2O [cytosol] + D-Methionine [periplasm] → ADP [cytosol] + H+ [cytosol] + D-Methionine [cytosol] + Phosphate [cytosol]
   Genes: (k141_52_10 and k141_52_11) or (k141_52_10 and k141_52_9)
   Rhea 29767, 29768; MetaNetX MNXR101472

105. S-methylmethionine permease (periplasm)
   H+ [periplasm] + S-Methyl-L-methionine [periplasm] → H+ [cytosol] + S-Methyl-L-methionine [cytosol]
   Genes: k141_6_2 or k141_82_10
   MetaNetX MNXR101658